Lactobacillus fructivorans KCTC 3543 DSM 20203 (ModelSEED/AGORA2_models), a genome-scale metabolic model of Fructilactobacillus fructivorans: subsystems with one or two reactions
The model file names no subsystems; reactions are grouped by the subsystem or pathway that their identifiers have in BiGG, VMH, KEGG or MetaCyc, so a group may be only a fragment of its pathway.

Purine catabolism
- 5-amino-1-(5-phospho-D-ribosyl)imidazole-4-carboxylate + proton → 5-amino-1-(5-phospho-D-ribosyl)imidazole + Carbon dioxide in the cytoplasm. 5aizc decarboxylase (EC 4.1.1.21), encoded by (unknown gene and FC73_RS05635) or FC73_RS05635.
- Diphosphate + Xanthosine 5-phosphate ⇌ 5-Phospho-alpha-D-ribose 1-diphosphate + Xanthine in the cytoplasm. Xanthine phosphoribosyltransferase, reversible (EC 2.4.2.22, 2.4.2.8), encoded by FC73_RS04585 or FC73_RS05850.

Pentose and glucuronate interconversions
- L-arabinitol + Nicotinamide adenine dinucleotide phosphate ⇌ L-arabinose + proton + Nicotinamide adenine dinucleotide phosphate - reduced in the cytoplasm. L-arabinitol:NADP oxidoreductase (EC 1.1.1.21), encoded by FC73_RS03350 or FC73_RS05290.

UREA CYCLE
- N(2)-acetyl-L-ornithine + Water ⇌ Acetate + Ornithine in the cytoplasm. Acetylornithine deacetylase, reversible (EC 3.5.1.14, 3.5.1.16), encoded by FC73_RS02975 or FC73_RS06385.

Ubiquinone and other terpenoid-quinone biosynthesis
- S-Adenosyl-L-homocysteine + proton + Menaquinone 7 → 2-Demethylmenaquinone 7 + S-Adenosyl-L-methionine in the cytoplasm. S-adenosylmethione:2-demthylmenaquinone methyltransferase (menaquinone 7), reversed (EC 2.1.1.163), no gene assigned.

Respiration
- ADP [cytoplasm] + 4 proton [extracellular] + hydrogenphosphate [cytoplasm] → ATP [cytoplasm] + Water [cytoplasm] + 3 proton [cytoplasm]. ATP synthase (four protons for one ATP) (EC 3.6.3.14), encoded by unknown gene and FC73_RS04200 and FC73_RS04195 and FC73_RS04210 and FC73_RS04205 and unknown genes and FC73_RS04190.

Biotin metabolism
- Holocarboxylase (biotin covalent bound to Lys residue of apoC) + ATP + Bicarbonate → ADP + Carboxybiotin-carboxyl-carrier protein + proton + hydrogenphosphate in the cytoplasm. biotin-carboxyl-carrier-protein:carbon-dioxide ligase (ADP-forming), encoded by (FC73_RS06765 or FC73_RS03415) and FC73_RS06450 and (FC73_RS06760 or FC73_RS06830) and unknown gene.

Nitrogen metabolism
- ATP + Carbon dioxide + Ammonium ⇌ ADP + Carbamoyl phosphate + 2 proton in the cytoplasm. Carbamate kinase (EC 2.7.2.2), encoded by FC73_RS02380.
- Carbon dioxide + Water ⇌ proton + Bicarbonate in the cytoplasm. Carboxylic Acid Dissociation (EC 4.2.1.1), no gene assigned.

Methionine Metabolism
- L-cystathionine + Water → 2-Oxobutanoate + L-cysteine + Ammonium in the cytoplasm. Cystathionine G-Lyase (EC 4.4.1.1), encoded by FC73_RS06480.
- ATP + Water + L-methionine → S-Adenosyl-L-methionine + hydrogenphosphate + Diphosphate in the cytoplasm. Methionine Adenosyltransferase (EC 2.5.1.6), encoded by FC73_RS00080.

Redox Metabolism
- 2 proton [cytoplasm] + Menaquinol 8 [cytoplasm] + 0.5 O2 [cytoplasm] → Water [cytoplasm] + 2 proton [extracellular] + Menaquinone 8 [cytoplasm]. cytochrome oxidase bd (menaquinol-8: 2 protons) (EC 1.10.3.12), encoded by FC73_RS02720 or FC73_RS02715.

Lysine biosynthesis
- Water + N6-Acetyl-LL-2,6-diaminoheptanedioate ⇌ LL-2,6-Diaminoheptanedioate + Acetate in the cytoplasm. N-acetyl-L,L-diaminopimelate deacetylase (EC 3.5.1.47), encoded by FC73_RS05980 or FC73_RS02415.

Pyrimidine metabolism
- dCMP + Water + proton ⇌ dUMP + Ammonium in the cytoplasm. DCMP Deaminase (EC 3.5.4.12), encoded by FC73_RS01735.
- ITP(3-) + Uridine → proton + IDP(3-) + UMP in the cytoplasm. uridine kinase (ITP:Uridine) (EC 2.7.1.48), encoded by FC73_RS00635.

Coenzymes and prosthetic groups
- 2-Demethylmenaquinone 7 + Carbon dioxide + Nicotinamide adenine dinucleotide - reduced + Diphosphate → 1,4-Dihydroxy-2-naphthoate + all-trans-Heptaprenyl diphosphate + Nicotinamide adenine dinucleotide in the cytoplasm. 1,4-dihydroxy-2-naphthoate polyprenyltransferase (EC 2.5.1.74), no gene assigned.

COA SYNTHESIS
- 2-Dehydropantoate + proton + Nicotinamide adenine dinucleotide phosphate - reduced ⇌ Nicotinamide adenine dinucleotide phosphate + (R)-Pantoate in the cytoplasm. 2 dehydropantoate 2 reductase (EC 1.1.1.169), encoded by FC73_RS03160 or FC73_RS03155.
- ATP + proton + Pantetheine 4-phosphate → Dephospho-CoA + Diphosphate in the cytoplasm. Phosphopantetheine Adenylyltransferase (Ec 2.7.7.3), encoded by FC73_RS01750.

Drug metabolism
- 5-Fluorocytosine + Water + proton → 5-Fluorouracil + Ammonium in the cytoplasm. Cytosine Deaminase (5-Fluorocytosine), encoded by 941770.3.407.peg.

Cholesterol metabolism
- Farnesyl diphosphate + Isopentenyl diphosphate → 2-trans,6-trans,10-trans-geranylgeranyl diphosphate(3-) + Diphosphate in the cytoplasm. Farnesyltranstransferase (EC 2.5.1.29), encoded by FC73_RS02700.
- Coenzyme A + proton + Hydroxymethylglutaryl-CoA ⇌ Acetoacetyl-CoA + Acetyl-CoA + Water in the cytoplasm. Hydroxymethylglutaryl CoA synthase (EC 2.3.3.10), encoded by FC73_RS01570.

N-Glycan biosynthesis
- Farnesyl diphosphate + Isopentenyl diphosphate → Diphosphate + trans,trans,cis-Geranylgeranyl diphosphate in the cytoplasm. Farnesyltranstransferase (Trans, Trans, Cis-Geranylgeranyl Diphosphate-Generating) (EC 2.5.1.-), encoded by FC73_RS01500.

Teichoic acid biosynthesis
- CTP + Glycerol 3-phosphate + proton → CDPglycerol + Diphosphate in the cytoplasm. glycerol-3-phosphate cytidylyltransferase (EC 2.7.7.39), encoded by FC73_RS05515.
- all-trans-Hexaprenyl diphosphate + Isopentenyl diphosphate → all-trans-Heptaprenyl diphosphate + Diphosphate in the cytoplasm. trans-hexaprenyltranstransferase (EC 2.5.1.30), encoded by unknown gene and FC73_RS02700.

Glutathione metabolism
- L-cysteinylglycine + L-glutamate → Reduced glutathione + Water in the cytoplasm. Gamma-glutamyltransferase (EC 2.3.2.2), no gene assigned.

Glycine and Serine Metabolism
- L-serine + 5,6,7,8-Tetrahydrofolate ⇌ Glycine + Water + 5,10-Methylenetetrahydrofolate in the cytoplasm. Glycine Hydroxymethyltransferase, Reversible (EC 2.1.2.1), encoded by FC73_RS04165.

Glutamate metabolism
- ATP + L-glutamate + Ammonium → ADP + L-glutamine + proton + hydrogenphosphate in the cytoplasm. Glutamine Synthetase (EC 6.3.1.2), encoded by FC73_RS03445.

Peptidoglycan biosynthesis
- ATP + Ammonium + Undecaprenyl-diphospho-N-acetylmuramoyl-(N-acetylglucosamine)-L-ala-D-glu-meso-2,6-diaminopimeloyl-D-ala-D-ala → ADP + proton + hydrogenphosphate + Undecaprenyl-diphospho-N-acetylmuramoyl-(N-acetylglucosamine)-L-alanyl-D-glutaminyl-meso-2,6-diaminopimeloyl-D-alanyl-D-alanine in the cytoplasm. glutamine synthetase (uaagmda) (EC 6.3.1.2), encoded by FC73_RS03445.

Alternate Carbon and Nitrogen source, Dipeptide Metabolism
- Glycylphenylalanine + Water ⇌ Glycine + L-phenylalanine in the cytoplasm. Hydrolysis of Glycylphenylalanine (EC 3.4.11.2), encoded by FC73_RS06320.

Amino acids and related molecules
- 3-hydroxy-2-methylpropanoate + Nicotinamide adenine dinucleotide → 2-methyl-3-oxopropanoate + proton + Nicotinamide adenine dinucleotide - reduced in the cytoplasm. 3 hydroxyisobutyrate dehydrogenase (EC 1.1.1.31), encoded by FC73_RS04020.

Lysine metabolism
- L-2-Amino-6-oxopimelate → Water + proton + 2,3,4,5-Tetrahydrodipicolinate in the cytoplasm. L-2-Amino-6-oxopimelate conversion to 2,3,4,5-Tetrahydrodipicolinate (spontaneous), no gene assigned.

Valine, leucine, and isoleucine metabolism
- Water + L-leucine + Nicotinamide adenine dinucleotide ⇌ 4-methyl-2-oxopentanoate + proton + Nicotinamide adenine dinucleotide - reduced + Ammonium in the cytoplasm. L-leucine:NAD+ oxidoreductase(deaminating) (EC 1.4.1.9), no gene assigned.
- Water + L-isoleucine + Nicotinamide adenine dinucleotide ⇌ 3-methyl-2-oxopentanoate + proton + Nicotinamide adenine dinucleotide - reduced + Ammonium in the cytoplasm. ile-L[c]:nad[c]+ oxidoreductase(deaminating) (EC 1.4.1.9), no gene assigned.

Pyrimidine catabolism
- 5-Methylcytosine + Water + proton → Ammonium + Thymine in the cytoplasm. 5-Methylcytosine aminohydrolase (EC 3.5.4.1), encoded by FC73_RS00045.

Inositol phosphate metabolism
- Water + 1D-myo-inositol 3-phosphate(2-) → myo-inositol + hydrogenphosphate in the cytoplasm. Myo-Inositol 3-Phosphatase (EC 3.1.3.25), encoded by FC73_RS01775.
- Water + 1D-myo-inositol 4-phosphate(2-) → myo-inositol + hydrogenphosphate in the cytoplasm. Myo-Inositol 4-Phosphatase (EC 3.1.3.25), encoded by FC73_RS01775.

Nucleotides and nucleic acids
- dTTP + Nicotinamide adenine dinucleotide → dTDP + proton + Nicotinamide adenine dinucleotide phosphate in the cytoplasm. NAD kinase (dTTP) (EC 2.7.1.23), encoded by FC73_RS01980.

Nicotinate and nicotinamide metabolism
- proton + Nicotinate + 5-Phospho-alpha-D-ribose 1-diphosphate → Nicotinate D-ribonucleotide + Diphosphate in the cytoplasm. NAPRTase (EC 2.4.2.11), encoded by FC73_RS03480.

Glycine, serine, alanine, and threonine metabolism
- 3-Phospho-D-glycerate + Nicotinamide adenine dinucleotide ⇌ 3-phosphonatooxypyruvate(3-) + proton + Nicotinamide adenine dinucleotide - reduced in the cytoplasm. 3-Phospho-D-glycerateNAD+ 2-oxidoreductase (EC 1.1.1.95), encoded by FC73_RS02895.

Amino Acid Metabolism
- Glyceraldehyde 3-phosphate + L-glutamine + D-ribulose 5-phosphate(2-) → L-glutamate + 3 Water + proton + hydrogenphosphate + Pyridoxal 5-phosphate in the cytoplasm. Pyridoxine biosynthesis glutamine amidotransferase (EC 2.4.2.-), no gene assigned.

CoA Biosynthesis
- D-4-Phosphopantothenate + ATP + L-cysteine → N-((R)-4-Phosphopantothenoyl)-L-cysteine + AMP + proton + Diphosphate in the cytoplasm. Phosphopantothenate-Cysteine Ligase (EC 6.3.2.-, 6.3.2.5), encoded by FC73_RS00765.

Histidine metabolism
- ATP + alpha-D-Ribose 5-phosphate ⇌ AMP + proton + 5-Phospho-alpha-D-ribose 1-diphosphate in the cytoplasm. Phosphoribosylpyrophosphate Synthetase (EC 2.7.6.1), encoded by FC73_RS04710 or FC73_RS01815.

PEP-dependent transporter
- Phosphoenolpyruvate [cytoplasm] + D-glucitol [extracellular] → Pyruvate [cytoplasm] + D-Sorbitol 6-phosphate [cytoplasm]. D sorbitol transport via PEPPyr PTS, encoded by FC73_RS05470 and unknown genes.

Lipopolysaccharide biosynthesis
- dTDP-4-dehydro-6-deoxy-L-mannose(2-) + proton + Nicotinamide adenine dinucleotide phosphate - reduced ⇌ dTDP-L-rhamnose + Nicotinamide adenine dinucleotide phosphate in the cytoplasm. dTDP-4-dehydrorhamnose reductase, reversible (EC 1.1.1.133), encoded by FC73_RS03050.

Cofactor and Prosthetic Group Metabolism
- Hydrogen peroxide + Reduced thioredoxin → 2 Water + Oxidized thioredoxin in the cytoplasm. hydrogen peroxide reductase (thioredoxin) (EC 1.11.1.7), encoded by FC73_RS05060 or FC73_RS04445.

Thiamine metabolism
- ATP + Thiamin → AMP + proton + Thiamine diphosphate in the cytoplasm. Thiamin Pyrophosphokinase (Ec 2.7.6.2), encoded by FC73_RS00795.

Sulfur metabolism
- proton + Nicotinamide adenine dinucleotide phosphate - reduced + Oxidized thioredoxin ⇌ Nicotinamide adenine dinucleotide phosphate + Reduced thioredoxin in the cytoplasm. Thioredoxin reductase (EC 1.8.1.9), encoded by FC73_RS03800 or FC73_RS05115.

Tyrosine, Tryptophan, and Phenylalanine Metabolism
- 2-Oxoglutarate + L-tyrosine ⇌ 3-(4-hydroxyphenyl)pyruvate + L-glutamate in the cytoplasm. Tyrosine Transaminase (EC 2.6.1.1, 2.6.1.5, 2.6.1.57, 2.6.1.9), encoded by FC73_RS05960.

Aminosugars metabolism
- UDP-N-acetyl-alpha-D-glucosamine(2-) ⇌ UDP-N-acetyl-D-galactosamine(2-) in the cytoplasm. UDP-N-Acetylglucosamine 4-Epimerase (EC 5.1.3.7), encoded by FC73_RS03280.